AGORA2 Lactobacillus paracasei subsp paracasei Lpp230: Glyoxylate and dicarboxylate metabolism
Organism: Lactobacillus paracasei subsp paracasei Lpp230
14 reactions and 13 genes.
Reactions are grouped by the subsystem they have in other AGORA2 strains.

reaction | equation | compartment | EC | gene rule | PMID
GCALDD: Glycolaldehyde Dehydrogenase | glycolaldehyde + H2O + NAD+ -> glycolate + 2 H+ + NADH | cytoplasm | 1.2.1.21 | LPP230_RS03530 | -
GLYCTO1: Glycolate oxidase | glycolate + O2 -> glyoxylate + Hydrogen peroxide | cytoplasm | 1.1.3.15 | unknown gene and WP_016384795.1 | -
GLXO1: Glyoxylate Oxidase | glyoxylate + H2O + NAD+ -> 2 H+ + NADH + oxalate(2-) | cytoplasm | - | WP_016384806.1 | -
GLYCLTDx: Glycolate dehydrogenase (NAD) | glyoxylate + H+ + NADH -> glycolate + NAD+ | cytoplasm | 1.1.1.26 | (LPP230_RS01460 and LPP230_RS01460) or LPP230_RS01460 | -
GLYCTO2: Glycolate oxidase | glycolate + Ubiquinone-8 -> glyoxylate + Ubiquinol-8 | cytoplasm | 1.1.3.15 | unknown gene and WP_016384795.1 and unknown gene | -
GLYCLTDy: Glycolate Dehydrogenase (NADP) | glyoxylate + H+ + NADPH -> glycolate + NADP+ | cytoplasm | 1.1.1.79 | LPP230_RS01460 and LPP230_RS01460 | -
GLYCTO3: Glycolate oxidase | glycolate + Menaquinone 8 -> glyoxylate + Menaquinol 8 | cytoplasm | 1.1.3.15 | unknown genes and WP_016384795.1 | -
GLYCTO4: Glycolate oxidase | 2-Demethylmenaquinone 8 + glycolate -> 2-Demethylmenaquinol 8 + glyoxylate | cytoplasm | 1.1.3.15 | WP_016384795.1 and unknown genes | -
GCALDL: Glycoaldehyde:CO2 ligase | CO2 + glycolaldehyde -> H+ + 3-hydroxypyruvate | cytoplasm | 4.1.1.40 | WP_003578866.1 or LPP230_RS12065 or LPP230_RS12060 | -
HPYRI: hydroxypyruvate isomerase | 3-hydroxypyruvate <-> 2-Hydroxy-3-oxopropanoate | cytoplasm | 5.3.1.22 | WP_003563739.1 or WP_003573960.1 | -
TRSAR: tartronate semialdehyde reductase irreversible | 2-Hydroxy-3-oxopropanoate + H+ + NADH -> D-glycerate + NAD+ | cytoplasm | - | LPP230_RS01700 or LPP230_RS01700 | -
GLYCK2: Glycerate Kinase | ATP + D-glycerate -> D-Glycerate 2-phosphate + ADP + H+ | cytoplasm | 2.7.1.165, 2.7.1.31 | WP_003577918.1 or LPP230_RS01865 | -
TRSARry: tartronate semialdehyde reductase, NADP | 2-Hydroxy-3-oxopropanoate + H+ + NADPH <-> D-glycerate + NADP+ | cytoplasm | 1.1.1.60 | LPP230_RS01700 or LPP230_RS01700 | -
PGLYCP: Phosphoglycolate Phosphatase | 2-phosphonatoglycolate(3-) + H2O -> glycolate + phosphate | cytoplasm | 3.1.3.18 | LPP230_RS03950 | -

Genes: LPP230_RS03530, WP_003578866.1, LPP230_RS12065, LPP230_RS12060, WP_016384806.1, WP_003577918.1, LPP230_RS01865, LPP230_RS01460, WP_016384795.1, WP_003563739.1, WP_003573960.1, LPP230_RS03950, LPP230_RS01700